One subsystem of 1244529.3 (emmamglass/Bacterial_Pathogens_GENRE_Database), a genome-scale metabolic model of Campylobacter fetus subsp. testudinum Sp3: 5 reactions and 1 gene.
The model file names no subsystems; reactions are grouped by the subsystem or pathway that their identifiers have in BiGG, VMH, KEGG or MetaCyc, so a group may be only a fragment of its pathway.
Identifiers like xba:C7S18_18470 are KEGG genes, often of other species, which seem to stand in for this genome's matching genes.

reaction | equation | compartment | EC | gene rule | PMID
4-carboxymethylenebut-2-en-4-olide lactonohydrolase | trans-4-Carboxymethylenebut-2-en-4-olide + H2O ⇌ Maleylacetate + H+ | cytosol | 3.1.1.45 | xba:C7S18_18470 | -
4-Carboxymethylenebut-2-en-4-olide lactonohydrolase | 4-Carboxymethylenebut-2-en-4-olide + H2O ⇌ H+ + Maleylacetate | cytosol | 3.1.1.45 | xba:C7S18_18470 | -
4-carboxymethylenebut-2-en-4-olide lactonohydrolase | 2,5-Dichloro-carboxymethylenebut-2-en-4-olide + H2O → 2,5-Dichloro-4-oxohex-2-enedioate + H+ | cytosol | 3.1.1.45 | xba:C7S18_18470 | -
2,3,5-trichlorodienelactone lactonohydrolase | 2,3,5-Trichlorodienelactone + H2O → 2,3,5-Trichloromaleylacetate + H+ | cytosol | 3.1.1.45 | xba:C7S18_18470 | -
Protoanemonin lactonohydrolase | Protoanemonin + H2O ⇌ cis-Acetylacrylate + H+ | cytosol | 3.1.1.45 | xba:C7S18_18470 | -

Subsystem: Chlorocyclohexane and chlorobenzene degradation